Transport, extracellular in Staphylococcus aureus subsp aureus JKD6159 (part 2 of 2)
Subsystem of AGORA2 Staphylococcus aureus subsp aureus JKD6159, a genome-scale metabolic model of Staphylococcus aureus subsp aureus JKD6159, version 2.01. It holds 192 reactions and 151 genes.

- ATP [cytosol] + Glycylproline [extracellular space] + H2O [cytosol] → ADP [cytosol] + Glycylproline [cytosol] + H+ [cytosol] + phosphate [cytosol]. Glycyl-L-proline transport via ABC system, encoded by (SAA6159_RS04490 or SAA6159_RS04515) or (SAA6159_RS04505 or SAA6159_RS04480) or (SAA6159_RS04485 or SAA6159_RS04510) or SAA6159_RS12830 or (SAA6159_RS04520 or SAA6159_RS04495 or SAA6159_RS01095).
- ATP [cytosol] + Glycyl-L-tyrosine [extracellular space] + H2O [cytosol] → ADP [cytosol] + Glycyl-L-tyrosine [cytosol] + H+ [cytosol] + phosphate [cytosol]. Glycyl-L-tyrosine transport via ABC system, encoded by (SAA6159_RS04490 or SAA6159_RS04515) or (SAA6159_RS04505 or SAA6159_RS04480) or (SAA6159_RS04485 or SAA6159_RS04510) or SAA6159_RS12830 or (SAA6159_RS04495 or SAA6159_RS04520 or SAA6159_RS01095).
- Glycine [extracellular space] + H+ [extracellular space] ⇌ Glycine [cytosol] + H+ [cytosol]. Glycine Reversible Transport via Proton Symport, encoded by 869816.3.1703_7.peg or 869816.3.2458_7.peg.
- H2O [extracellular space] ⇌ H2O [cytosol]. H2O Transport via Diffusion, no gene assigned.
- Hydrogen sulfide [extracellular space] ⇌ Hydrogen sulfide [cytosol]. h2s transport (diffusion), no gene assigned.
- ATP [cytosol] + H2O [cytosol] + Protoheme [extracellular space] → ADP [cytosol] + H+ [cytosol] + Protoheme [cytosol] + phosphate [cytosol]. Heme transport via ABC system (EC 3.6.3.41), encoded by SAA6159_RS11285 and SAA6159_RS11290 and (SAA6159_RS00485 or SAA6159_RS11295 or SAA6159_RS04740).
- ATP [cytosol] + H2O [cytosol] + Hg2+ [cytosol] → ADP [cytosol] + H+ [cytosol] + Hg2+ [extracellular space] + phosphate [cytosol]. Mercury (Hg+2) ABC transporter, encoded by SAA6159_RS13320.
- L-histidine [cytosol] ⇌ L-histidine [extracellular space]. Transport of L-Histidine by Y+ Transporter, encoded by 869816.3.2331_16.peg.
- 4-Amino-5-hydroxymethyl-2-methylpyrimidine [extracellular space] + ATP [cytosol] + H2O [cytosol] → 4-Amino-5-hydroxymethyl-2-methylpyrimidine [cytosol] + ADP [cytosol] + H+ [cytosol] + phosphate [cytosol]. Hydroxymethylpyrimidine transport via ABC, encoded by 869816.3.983_28.peg or 869816.3.984_29.peg.
- H+ [extracellular space] + L-isoleucine [extracellular space] ⇌ H+ [cytosol] + L-isoleucine [cytosol]. L-isoleucine reversible transport via proton symport, encoded by SAA6159_RS06760 or SAA6159_RS00845 or SAA6159_RS01455.
- L-isoleucine [extracellular space] + Sodium [extracellular space] → L-isoleucine [cytosol] + Sodium [cytosol]. Transport of L-Isoleucine  via Sodium Symport, encoded by 869816.3.1341_27.peg or 869816.3.173_27.peg or 869816.3.300_27.peg.
- H+ [extracellular space] + Inosine [extracellular space] ⇌ H+ [cytosol] + Inosine [cytosol]. Inosine Transport in via Proton Symport, Reversible, encoded by SAA6159_RS02540.
- Lactose [extracellular space] + Phosphoenolpyruvate [cytosol] → Lactose 6-phosphate [cytosol] + Pyruvate [cytosol]. Lactose transport via PEP:Pyr PTS (EC 2.8.3.1), encoded by SAA6159_RS11365 or SAA6159_RS11370 or SAA6159_RS11365.
- H+ [extracellular space] + L-leucine [extracellular space] ⇌ H+ [cytosol] + L-leucine [cytosol]. L-leucine reversible transport via proton symport, encoded by SAA6159_RS01455 or SAA6159_RS00845 or SAA6159_RS06760.
- L-leucine [extracellular space] + Sodium [extracellular space] → L-leucine [cytosol] + Sodium [cytosol]. Transport of L-Leucine via Sodium Symport, encoded by 869816.3.1341_27.peg or 869816.3.173_27.peg or 869816.3.300_27.peg.
- H+ [extracellular space] + L-lysine [cytosol] → H+ [cytosol] + L-lysine [extracellular space]. L-lysine transport out via proton antiport (cytoplasm to extracellular), encoded by SAA6159_RS04025.
- H+ [extracellular space] + L-lactate [extracellular space] ⇌ H+ [cytosol] + L-lactate [cytosol]. L-Lactate Reversible Transport via Proton Symport, encoded by SAA6159_RS00460 or SAA6159_RS12280.
- L-malate [extracellular space] + Sodium [extracellular space] ⇌ L-malate [cytosol] + Sodium [cytosol]. na1[c]/malate symporter, encoded by SAA6159_RS14065.
- H+ [extracellular space] + L-malate [extracellular space] ⇌ H+ [cytosol] + L-malate [cytosol]. L-malate reversible transport via proton symport, encoded by SAA6159_RS14065.
- ATP [cytosol] + H2O [cytosol] + Maltohexaose [extracellular space] → ADP [cytosol] + H+ [cytosol] + Maltohexaose [cytosol] + phosphate [cytosol]. maltohexaose transport via ABC system, encoded by SAA6159_RS00965 or SAA6159_RS00970 or SAA6159_RS00955 or SAA6159_RS00960.
- ATP [cytosol] + H2O [cytosol] + maltotriose [extracellular space] → ADP [cytosol] + H+ [cytosol] + maltotriose [cytosol] + phosphate [cytosol]. Maltotriose transport via ABC system (EC 3.6.3), encoded by SAA6159_RS00960 and SAA6159_RS00965 and SAA6159_RS00955 and SAA6159_RS00970.
- ATP [cytosol] + H2O [cytosol] + Maltose [extracellular space] → ADP [cytosol] + H+ [cytosol] + Maltose [cytosol] + phosphate [cytosol]. maltose transport via ABC system (EC 3.6.3.19), encoded by SAA6159_RS00955 or SAA6159_RS00955 or (SAA6159_RS00965 and SAA6159_RS00960 and SAA6159_RS00970).
- Maltose [extracellular space] + Phosphoenolpyruvate [cytosol] → Maltose 6-phosphate [cytosol] + Pyruvate [cytosol]. maltose transport via PEP:Pyr PTS, encoded by SAA6159_RS04990 and unknown gene and SAA6159_RS01130 and SAA6159_RS01130.
- D-Mannose 6-phosphate [extracellular space] + 2 phosphate [cytosol] → D-Mannose 6-phosphate [cytosol] + 2 phosphate [extracellular space]. Mannose-6-phosphate transport via phosphate antiport, encoded by SAA6159_RS00995.
- ATP [cytosol] + H2O [cytosol] + D-Mannose [extracellular space] → ADP [cytosol] + H+ [cytosol] + D-Mannose [cytosol] + phosphate [cytosol]. mannose transport via ABC transporter, no gene assigned.
- D-Mannose [extracellular space] + Phosphoenolpyruvate [cytosol] → D-Mannose 6-phosphate [cytosol] + Pyruvate [cytosol]. D-mannose transport via PEP:Pyr PTS, encoded by SAA6159_RS13805 and SAA6159_RS13805 and SAA6159_RS04990 and unknown gene and SAA6159_RS13805.
- ATP [cytosol] + H2O [cytosol] + L-methionyl-L-alanine [extracellular space] → ADP [cytosol] + H+ [cytosol] + L-methionyl-L-alanine [cytosol] + phosphate [cytosol]. L-methionyl-L-alanine transport via ABC system, encoded by (SAA6159_RS04515 or SAA6159_RS04490) or (SAA6159_RS04480 or SAA6159_RS04505) or (SAA6159_RS04510 or SAA6159_RS04485) or SAA6159_RS12830 or (SAA6159_RS01095 or SAA6159_RS04520 or SAA6159_RS04495).
- ATP [cytosol] + H2O [cytosol] + D-Methionine [extracellular space] → ADP [cytosol] + H+ [cytosol] + D-Methionine [cytosol] + phosphate [cytosol]. D-methionine transport via ABC system, encoded by (SAA6159_RS02150 or SAA6159_RS04095) and (SAA6159_RS02145 or SAA6159_RS04090) and unknown gene.
- ATP [cytosol] + H2O [cytosol] + L-Methionine Sulfoxide [extracellular space] → ADP [cytosol] + H+ [cytosol] + L-Methionine Sulfoxide [cytosol] + phosphate [cytosol]. L-methionine S-oxide transport via ABC system, encoded by (SAA6159_RS04090 or SAA6159_RS02145) and unknown gene and (SAA6159_RS04095 or SAA6159_RS02150).
- ATP [cytosol] + H2O [cytosol] + L-methionine-R-sulfoxide [extracellular space] → ADP [cytosol] + H+ [cytosol] + L-methionine-R-sulfoxide [cytosol] + phosphate [cytosol]. L-methionine R-oxide transport via ABC system, encoded by (SAA6159_RS02150 or SAA6159_RS04095) and unknown gene and (SAA6159_RS02145 or SAA6159_RS04090).
- ATP [cytosol] + H2O [cytosol] + L-methionine [extracellular space] → ADP [cytosol] + H+ [cytosol] + L-methionine [cytosol] + phosphate [cytosol]. L-methionine transport via ABC system, encoded by 869816.3.2718_28.peg or 869816.3.2719_27.peg or 869816.3.2720_26.peg or 869816.3.441_23.peg or 869816.3.443_25.peg or 869816.3.813_23.peg or 869816.3.815_25.peg.
- H+ [extracellular space] + L-methionine [extracellular space] ⇌ H+ [cytosol] + L-methionine [cytosol]. L-methionine reversible transport via proton symport, encoded by 869816.3.2341.peg.
- Menaquinone 8 [cytosol] ⇌ Menaquinone 8 [extracellular space]. Menaquinone Secretion/ Uptake (Menaquinone 8), no gene assigned.
- D-Mannitol [extracellular space] + Phosphoenolpyruvate [cytosol] → D-Mannitol 1-phosphate [cytosol] + Pyruvate [cytosol]. mannitol transport via PEP:Pyr PTS, encoded by unknown gene and SAA6159_RS04990 and SAA6159_RS11145 and SAA6159_RS11155 and SAA6159_RS11145.
- ATP [cytosol] + H2O [cytosol] + Mn2+ [extracellular space] → ADP [cytosol] + H+ [cytosol] + Mn2+ [cytosol] + phosphate [cytosol]. manganese transport via ABC system (EC 3.6.3.35), encoded by SAA6159_RS03105 and SAA6159_RS03100 and unknown gene and SAA6159_RS03110.
- H+ [extracellular space] + Mn2+ [extracellular space] → H+ [cytosol] + Mn2+ [cytosol]. manganese transport in via proton symport, encoded by SAA6159_RS05100.
- Menaquinone 7 [cytosol] → Menaquinone 7 [extracellular space]. Menaquinone 7 secretion, no gene assigned.
- H+ [cytosol] + Nicotinate [cytosol] ⇌ H+ [extracellular space] + Nicotinate [extracellular space]. Nicotinic acid transport by proton symport reversible, no gene assigned.
- H+ [extracellular space] + Sodium [cytosol] → H+ [cytosol] + Sodium [extracellular space]. sodium transport out via proton antiport, encoded by (SAA6159_RS03095 or SAA6159_RS04590 or SAA6159_RS12660) or (SAA6159_RS11925 and (SAA6159_RS12660 or SAA6159_RS04590 or SAA6159_RS03095)).
- H+ [cytosol] + Nicotinamide [cytosol] ⇌ H+ [extracellular space] + Nicotinamide [extracellular space]. Nicotinamide transport by proton symport reversible, no gene assigned.
- Ammonium [extracellular space] ⇌ Ammonium [cytosol]. Transport of Ammonium ion (EC 3.2.1.18), no gene assigned.
- ATP [cytosol] + H2O [cytosol] + nickel [extracellular space] → ADP [cytosol] + H+ [cytosol] + nickel [cytosol] + phosphate [cytosol]. nickel transport via ABC system (EC 3.6.3.24), encoded by SAA6159_RS14080.
- H+ [extracellular space] + Nitrate [extracellular space] → H+ [cytosol] + Nitrate [cytosol]. nitrate transport in via proton symport, encoded by SAA6159_RS12395.
- Nitrite [cytosol] + Nitrate [extracellular space] → Nitrite [extracellular space] + Nitrate [cytosol]. nitrate transport in via nitrite antiport, encoded by 869816.3.2407_9.peg.
- O2 [extracellular space] → O2 [cytosol]. O2 transport in via diffusion, no gene assigned.
- ATP [cytosol] + H2O [cytosol] + Lead [cytosol] → ADP [cytosol] + H+ [cytosol] + Lead [extracellular space] + phosphate [cytosol]. Lead (Pb+2) ABC transporter, encoded by SAA6159_RS13320.
- Pimelate [extracellular space] ⇌ Pimelate [cytosol]. pimelate transport via diffusion, reversible, no gene assigned.
- ATP [cytosol] + H2O [cytosol] + phosphate [extracellular space] → ADP [cytosol] + H+ [cytosol] + 2 phosphate [cytosol]. phosphate transport via ABC system (EC 3.6.3.27), encoded by SAA6159_RS06665 and SAA6159_RS06655 and SAA6159_RS06650 and SAA6159_RS06660.
- H+ [extracellular space] + phosphate [extracellular space] → H+ [cytosol] + phosphate [cytosol]. PIt6b irreversible, encoded by SAA6159_RS03270.
- 3 Sodium [extracellular space] + phosphate [extracellular space] → 3 Sodium [cytosol] + phosphate [cytosol]. PIt7ir, encoded by SAA6159_RS00445.
- Sodium [extracellular space] + (R)-Pantothenate [extracellular space] → Sodium [cytosol] + (R)-Pantothenate [cytosol]. Pantothenate sodium symporter, encoded by 869816.3.1921_1.peg.
- H+ [cytosol] + Diphosphate [cytosol] → H+ [extracellular space] + Diphosphate [extracellular space]. Diphosphate export via proton symport, encoded by SAA6159_RS03270.
- L-proline [extracellular space] ⇌ L-proline [cytosol]. Transport of Proline via Pat4, encoded by SAA6159_RS02805.
- H+ [extracellular space] + L-proline [extracellular space] → H+ [cytosol] + L-proline [cytosol]. L proline transport in via proton symport, encoded by SAA6159_RS02805.
- Sodium [extracellular space] + L-proline [extracellular space] → Sodium [cytosol] + L-proline [cytosol]. Na+/Proline-L Symporter, encoded by SAA6159_RS09910.
- ATP [cytosol] + H2O [cytosol] + Putrescine [extracellular space] → ADP [cytosol] + H+ [cytosol] + phosphate [cytosol] + Putrescine [cytosol]. Putrescine-ABC transport (EC 3.6.3.31), encoded by SAA6159_RS05085 and unknown gene and SAA6159_RS05075 and SAA6159_RS05070 and unknown gene and SAA6159_RS05080 and unknown gene.
- H+ [extracellular space] + Riboflavin [extracellular space] ⇌ H+ [cytosol] + Riboflavin [cytosol]. riboflavin transport in via proton symport reversible, encoded by SAA6159_RS07180.
- ATP [cytosol] + H2O [cytosol] + Riboflavin [extracellular space] → ADP [cytosol] + H+ [cytosol] + phosphate [cytosol] + Riboflavin [cytosol]. Riboflavin Transport (ATP Dependent), encoded by 869816.3.1423.peg.
- Phosphoenolpyruvate [cytosol] + Salicin [extracellular space] → Pyruvate [cytosol] + Salicin 6-phosphate [cytosol]. salicin transport via PEP:Pyr PTS, encoded by unknown genes and SAA6159_RS04990 and unknown genes.
- Phosphoenolpyruvate [cytosol] + D-glucitol [extracellular space] → Pyruvate [cytosol] + D-Sorbitol 6-phosphate [cytosol]. D sorbitol transport via PEPPyr PTS, encoded by unknown genes and SAA6159_RS04990 and unknown genes.
- H+ [extracellular space] + L-serine [extracellular space] ⇌ H+ [cytosol] + L-serine [cytosol]. L-serine reversible transport via proton symport, encoded by SAA6159_RS08590 or SAA6159_RS12655.
- ATP [cytosol] + H2O [cytosol] + Siroheme [extracellular space] → ADP [cytosol] + H+ [cytosol] + phosphate [cytosol] + Siroheme [cytosol]. Siroheme transport via ABC system, no gene assigned.
- H+ [extracellular space] + sulfate [extracellular space] ⇌ H+ [cytosol] + sulfate [cytosol]. sulfate transport in via proton symport, no gene assigned.
- ATP [cytosol] + H2O [cytosol] + Spermidine [extracellular space] → ADP [cytosol] + H+ [cytosol] + phosphate [cytosol] + Spermidine [cytosol]. spermidine transport via ABC system (EC 3.6.3.31), encoded by SAA6159_RS05070 and SAA6159_RS05075 and unknown gene and SAA6159_RS05085 and unknown gene and SAA6159_RS05080 and unknown gene.
- H+ [extracellular space] + Succinate [extracellular space] ⇌ H+ [cytosol] + Succinate [cytosol]. succinate transport via proton symport, no gene assigned.
- Phosphoenolpyruvate [cytosol] + Sucrose [extracellular space] → Pyruvate [cytosol] + Sucrose 6-phosphate [cytosol]. sucrose transport via PEP:Pyr PTS (EC 2.7.1.69), encoded by SAA6159_RS04990 and unknown gene and SAA6159_RS12345 and SAA6159_RS12345.
- H+ [extracellular space] + Thymidine [extracellular space] ⇌ H+ [cytosol] + Thymidine [cytosol]. Thymidine Transport in via Proton Symport Reversible, encoded by SAA6159_RS02540.
- Sodium [extracellular space] + Thymidine [extracellular space] → Sodium [cytosol] + Thymidine [cytosol]. Thymidine Transport in via Sodium Symport, encoded by SAA6159_RS01500.
- ATP [cytosol] + H2O [cytosol] + Thiamin [extracellular space] → ADP [cytosol] + H+ [cytosol] + phosphate [cytosol] + Thiamin [cytosol]. thiamine transport via ABC system, no gene assigned.
- Thiamin [extracellular space] ⇌ Thiamin [cytosol]. Thiamine Transprot (Passive - Red Blood Cell), no gene assigned.
- H+ [extracellular space] + Trimethylamine N-oxide [extracellular space] ⇌ H+ [cytosol] + Trimethylamine N-oxide [cytosol]. Trimethylamine N-oxide transport via proton symport, reversible, no gene assigned.
- H+ [extracellular space] + trimethylamine [extracellular space] ⇌ H+ [cytosol] + trimethylamine [cytosol]. Trimethylamine transport via proton symport, reversible, no gene assigned.
- Phosphoenolpyruvate [cytosol] + Trehalose [extracellular space] → Pyruvate [cytosol] + alpha,alpha-Trehalose 6-phosphate [cytosol]. trehalose transport via PEP:Pyr PTS (EC 2.7.1.69), encoded by SAA6159_RS02205 and SAA6159_RS04990 and unknown gene and SAA6159_RS02205.
- H+ [extracellular space] + uracil [extracellular space] → H+ [cytosol] + uracil [cytosol]. uracil transport in via proton symport, encoded by SAA6159_RS05615.
- Urea [extracellular space] ⇌ Urea [cytosol]. Urea Transport via Facilitate Diffusion, encoded by SAA6159_RS11850.
- H+ [extracellular space] + Uridine [extracellular space] ⇌ H+ [cytosol] + Uridine [cytosol]. Uridine Transport in via Proton Symport Reversible, encoded by SAA6159_RS02540.
- Sodium [extracellular space] + Uridine [extracellular space] → Sodium [cytosol] + Uridine [cytosol]. Uridine Transport in via Sodium Symport, encoded by SAA6159_RS01500.
- H+ [extracellular space] + L-valine [extracellular space] ⇌ H+ [cytosol] + L-valine [cytosol]. L-valine reversible transport via proton symport, encoded by SAA6159_RS01455 or SAA6159_RS06760 or SAA6159_RS00845.
- Sodium [extracellular space] + L-valine [extracellular space] → Sodium [cytosol] + L-valine [cytosol]. L-Valine Transport in via Sodium Symport, encoded by 869816.3.1341_27.peg or 869816.3.173_27.peg or 869816.3.300_27.peg.
- H+ [extracellular space] + Xanthine [extracellular space] → H+ [cytosol] + Xanthine [cytosol]. xanthine transport in via proton symport, encoded by 869816.3.387.peg.
- ATP [cytosol] + H2O [cytosol] + Zinc [extracellular space] → ADP [cytosol] + H+ [cytosol] + phosphate [cytosol] + Zinc [cytosol]. zinc transport via ABC system (EC 3.6.3.5), encoded by SAA6159_RS07905 and unknown gene and SAA6159_RS07910.
- L-glutamate [extracellular space] + Sodium [extracellular space] → L-glutamate [cytosol] + Sodium [cytosol]. Major Facilitator (Mfs) Tcdb:2.A.18.6.3, encoded by SAA6159_RS12160.
- formaldehyde [extracellular space] ⇌ formaldehyde [cytosol]. Free Diffusion, no gene assigned.
- Chloride [extracellular space] ⇌ Chloride [cytosol]. Major Facilitator(MFS) TCDB:2.A.1.14.6, no gene assigned.
- 7-Aminoclonazepam [extracellular space] ⇌ 7-Aminoclonazepam [cytosol]. 7-Aminoclonazepam transport, reversible, hypothetical reaction, no gene assigned.
- 7-Amino Nitrozepam [extracellular space] ⇌ 7-Amino Nitrozepam [cytosol]. 7-Amino Nitrozepam transport, reversible, hypothetical reaction, no gene assigned.
- Chloramphenicol [extracellular space] ⇌ Chloramphenicol [cytosol]. Chloramphenicol transport, reversible, hypothetical reaction, no gene assigned.
- Clonazepam [extracellular space] ⇌ Clonazepam [cytosol]. Clonazepam transport, reversible, hypothetical reaction, no gene assigned.
- Nitrosochloramphenicol [extracellular space] ⇌ Nitrosochloramphenicol [cytosol]. Nitrosochloramphenicol transport, reversible, hypothetical reaction, no gene assigned.
- Nitrazepam, Benzalin, Neozepam [extracellular space] ⇌ Nitrazepam, Benzalin, Neozepam [cytosol]. Nitrazepam transport, reversible, hypothetical reaction, no gene assigned.
- Adenosylcobalamin [extracellular space] + ATP [cytosol] + H2O [cytosol] → Adenosylcobalamin [cytosol] + ADP [cytosol] + H+ [cytosol] + phosphate [cytosol]. Adenosylcobalamin transport via ABC system, encoded by 869816.3.598_55.peg.
- Adenosylcobalamin [cytosol] → Adenosylcobalamin [extracellular space]. Release of B12 by SIMPle Diffusion, no gene assigned.
- ATP [cytosol] + Cob(I)alamin [extracellular space] + H2O [cytosol] → ADP [cytosol] + Cob(I)alamin [cytosol] + H+ [cytosol] + phosphate [cytosol]. Cob(1)alamin transport via ABC system (EC 3.6.3.33), no gene assigned.
- Cob(I)alamin [cytosol] → Cob(I)alamin [extracellular space]. Cobalamin secretion, no gene assigned.
- ATP [cytosol] + Cu2+ [extracellular space] + H2O [cytosol] → ADP [cytosol] + Cu2+ [cytosol] + H+ [cytosol] + phosphate [cytosol]. Copper transport via ABC system (EC 3.6.3.4), encoded by SAA6159_RS13320.
- ATP [cytosol] + Cu2+ [cytosol] + H2O [cytosol] → ADP [cytosol] + Cu2+ [extracellular space] + H+ [cytosol] + phosphate [cytosol]. Copper export via ATPase (EC 3.6.3, 3.6.3.4), encoded by SAA6159_RS13320.
- ATP [cytosol] + H2O [cytosol] + potassium [extracellular space] → ADP [cytosol] + H+ [extracellular space] + potassium [cytosol] + phosphate [cytosol]. H+/K+ Gastric/Non-Gastric P-ATPase And ABC ATPase (EC 3.6.3.10, 3.6.3.12), encoded by SAA6159_RS10740 or SAA6159_RS10745 or SAA6159_RS10735.
- potassium [extracellular space] ⇌ potassium [cytosol]. potassium transport via uniport reversible (facilitated diffusion), no gene assigned.
- H+ [extracellular space] + potassium [cytosol] → H+ [cytosol] + potassium [extracellular space]. potassium proton antiporter irreversible, encoded by SAA6159_RS05010.
- potassium [cytosol] + Ammonium [extracellular space] → potassium [extracellular space] + Ammonium [cytosol]. ammonium transport out via K+ antiport, encoded by SAA6159_RS10535.
- ATP [cytosol] + H2O [cytosol] + magnesium [extracellular space] → ADP [cytosol] + H+ [cytosol] + magnesium [cytosol] + phosphate [cytosol]. magnesium transport via ABC system (EC 3.6.3.2), no gene assigned.
- magnesium [cytosol] ⇌ magnesium [extracellular space]. magnesium transport in/out via permease (no H+), encoded by SAA6159_RS12175 or SAA6159_RS12340.
- ATP [cytosol] + H2O [cytosol] + D-ribose [cytosol] → ADP [cytosol] + H+ [cytosol] + phosphate [cytosol] + D-ribose [extracellular space]. D-ribose transport out via ABC system, encoded by unknown gene and SAA6159_RS01285 and unknown genes.
- ATP [cytosol] + H2O [cytosol] + D-ribose [extracellular space] → ADP [cytosol] + H+ [cytosol] + phosphate [cytosol] + D-ribose [cytosol]. D-ribose transport via ABC system (EC 3.6.3.17), encoded by unknown genes and SAA6159_RS01285 and unknown gene) or SAA6159_RS01290.